Pyrimidine metabolism in Campylobacter fetus subsp. fetus
Subsystem of 32019.101 (emmamglass/PATHGENN), a genome-scale metabolic model of Campylobacter fetus subsp. fetus. It holds 37 reactions and 35 genes.
The model file names no subsystems; reactions are grouped by the subsystem or pathway that their identifiers have in BiGG, VMH, KEGG or MetaCyc, so a group may be only a fragment of its pathway.
Gene identifiers with a prefix, such as ctc:CTC_01706, appear to be sequence matches in KEGG and can belong to other species.

- H2CO3 + H2O + 2 ATP + L-Glutamine → Phosphate + Carbamoylphosphate + 2 ADP + L-Glutamate + 2 H+ in the cytosol. CARBPSYN-RXN (EC 6.3.5.5), encoded by ctc:CTC_01706 or haxi:HAALTHF_04080n or cff:CFF8240_0374 or cff:CFF8240_0319 or cff:CFF8240_0647.
- L-Aspartate + Carbamoylphosphate → Phosphate + H+ + N-Carbamoyl-L-aspartate in the cytosol. ASPCARBTRANS-RXN (EC 2.1.3.2), encoded by cff:CFF8240_1475.
- N-Carbamoyl-L-aspartate + H+ ⇌ S-Dihydroorotate + H2O in the cytosol. Dihydroorotase (EC 3.5.2.3), encoded by cft:CFF04554_1491.
- Chinone + S-Dihydroorotate ⇌ Orotate + Quinol in the cytosol. (S)-dihydroorotate:quinone oxidoreductase (EC 1.3.5.2), encoded by cff:CFF8240_0786.
- PPi + H+ + Orotidylic acid ⇌ PRPP + Orotate in the cytosol. OPRT (EC 2.4.2.10), encoded by acou:A5CBH24_14940 or cff:CFF8240_1780.
- Uracil + PRPP → PPi + H+ + UMP in the cytosol. UMP diphosphorylase (EC 2.4.2.9), encoded by cff:CFF8240_1559.
- UMP + ATP + H+ ⇌ ADP + UDP in the cytosol. Ump Kinase (EC 2.7.4.14, 2.7.4.22, 2.7.4.4), encoded by cff:CFF8240_1214.
- H2O + UMP → Uridine + Phosphate in the cytosol. Rxnqt-4150 (EC 3.1.3.5), encoded by cff:CFF8240_0325 or mdv:C5Q96_06450 or cff:CFF8240_1753.
- NAD + S-Dihydroorotate ⇌ NADH + H+ + Orotate in the cytosol. (S)-Dihydroorotate:Nad+ Oxidoreductase (EC 1.3.1.14, 1.3.3.2), encoded by paa:Paes_0553.
- dCMP + H2O → Deoxycytidine + Phosphate in the cytosol. 5'-Nucleotidase (Dcmp) (EC 3.1.3.-, 3.1.3.5), encoded by cff:CFF8240_0325 or fsa:C5Q98_00870 or mdv:C5Q96_06450 or cff:CFF8240_1753.
- CMP + H2O → Cytidine + Phosphate in the cytosol. Cytidine-5'-Monophosphate Phosphohydrolase (EC 3.1.3.5, 3.1.3.91), encoded by cff:CFF8240_0325 or mdv:C5Q96_06450 or cff:CFF8240_1753.
- Hydracrylic acid + NADP ⇌ 3-Oxopropanoate + NADPH + H+ in the cytosol. 3-Hydroxypropionate:Nadp+ Oxidoreductase (EC 1.1.1.-, 1.1.1.298), encoded by cft:CFF04554_0975.
- UDP-glucose + H2O → 2 H+ + Glucose-1-phosphate + UMP in the cytosol. Udpglucose Pyrophosphohydrolase (EC 3.6.1.45, 3.6.1.8, 3.6.1.9), encoded by nah:F5544_28270.
- Orotidylic acid + H+ → CO2 + UMP in the cytosol. ODCase (EC 4.1.1.23), encoded by cft:CFF04554_1349.
- 5-Methylcytosine + H2O + H+ ⇌ Thymine + NH3 in the cytosol. 5-Methylcytosine aminohydrolase (EC 3.5.4.1), encoded by loki:Lokiarch_40350.
- Cytosine + H2O + H+ → Uracil + NH3 in the cytosol. Cytosine aminohydrolase (EC 3.5.4.1), encoded by loki:Lokiarch_40350.
- ATP + UDP ⇌ ADP + UTP in the cytosol. ATP:UDP phosphotransferase (EC 2.7.4.6), encoded by cff:CFF8240_0233.
- UTP + H2O + ATP + L-Glutamine → ADP + Phosphate + L-Glutamate + CTP + 2 H+ in the cytosol. CTP synthase (EC 6.3.4.2), encoded by cff:CFF8240_1754 or hhm:BN341_18130.
- CTP + H2O → PPi + CMP + 2 H+ in the cytosol. Ctp Diphosphohydrolase (Diphosphate-Forming) (EC 3.6.1.-, 3.6.1.65, 3.6.1.8), encoded by nah:F5544_28270.
- H2O + CTP + H+ ⇌ NH3 + UTP in the cytosol. CTP aminohydrolase (EC 3.5.4.13), encoded by cff:CFF8240_1566.
- ATP + NH3 + UTP → ADP + Phosphate + CTP + 2 H+ in the cytosol. Utp:Ammonia Ligase (Adp-Forming) (EC 6.3.4.2), encoded by cff:CFF8240_1754 or hhm:BN341_18130.
- ATP + CDP ⇌ ADP + CTP in the cytosol. ATP:CDP phosphotransferase (EC 2.7.4.6), encoded by cff:CFF8240_0233.
- H2O + UTP → PPi + 2 H+ + UMP in the cytosol. Uridine triphosphate pyrophosphohydrolase (EC 3.6.1.19, 3.6.1.8), encoded by nah:F5544_28270.
- 2'-Deoxy-5-hydroxymethylcytidine-5'-diphosphate + ATP ⇌ 2'-Deoxy-5-hydroxymethylcytidine-5'-triphosphate + ADP in the cytosol. Atp:2'-Deoxy-5-Hydroxymethylcytidine-5'-Diphosphate Phosphotransferase (EC 2.7.4.6), encoded by cff:CFF8240_0233.
- dTMP + H2O → Thymidine + Phosphate in the cytosol. 5'-nucleotidase (dTMP) (EC 3.1.3.35, 3.1.3.5), encoded by cff:CFF8240_0325 or fsa:C5Q98_00870 or mdv:C5Q96_06450 or cff:CFF8240_1753.
- dUMP + H2O → Deoxyuridine + Phosphate in the cytosol. 5'-Nucleotidase (Dump) (EC 3.1.3.5), encoded by cff:CFF8240_0325 or fsa:C5Q98_00870 or mdv:C5Q96_06450 or cff:CFF8240_1753.
- trdox + NADPH + H+ ⇌ trdrd + NADP in the cytosol. Thioredoxin Reductase (Nadph) (EC 1.6.4.5, 1.8.1.9), encoded by cff:CFF8240_0635 or cff:CFF8240_0296 or txy:Thexy_0250 or mkn:MKAN_27165.
- UDP + trdrd ⇌ dUDP + H2O + trdox in the cytosol. 2'-Deoxyuridine 5'-diphosphate:oxidized-thioredoxin (EC 1.17.4.1), encoded by cff:CFF8240_0029 or fma:FMG_1316 or cff:CFF8240_1820.
- ATP + H+ + dUMP ⇌ ADP + dUDP in the cytosol. ATP:dUMP phosphotransferase (EC 2.7.4.4, 2.7.4.9), encoded by cft:CFF04554_0896.
- ATP + dUDP ⇌ ADP + dUTP in the cytosol. Dudp Phosphotransferase (EC 2.7.4.6), encoded by cff:CFF8240_0233.
- dCTP + H2O + H+ ⇌ dUTP + NH3 in the cytosol. Dctp Deaminase (EC 3.5.4.13), encoded by cff:CFF8240_1566.
- H2O + dUTP → PPi + 2 H+ + dUMP in the cytosol. Dutp Pyrophosphatase (EC 3.6.1.19, 3.6.1.23), encoded by cft:CFF04554_0274.
- FADH2 + 5-10-Methylenetetrahydrofolate + dUMP ⇌ FAD + Tetrahydrofolate + dTMP in the cytosol. 5,10-Methylenetetrahydrofolate,Nadph:Dump C-Methyltransferase (EC 2.1.1.148), encoded by cff:CFF8240_1800.
- ATP + H+ + dTMP ⇌ dTDP + ADP in the cytosol. Thymidylate Kinase (EC 2.7.4.12, 2.7.4.13, 2.7.4.9), encoded by cft:CFF04554_0896.
- ATP + dTDP ⇌ TTP + ADP in the cytosol. Dtdp Phosphotransferase (EC 2.7.4.6), encoded by cff:CFF8240_0233.
- CDP + trdrd ⇌ dCDP + H2O + trdox in the cytosol. 2'-Deoxycytidine diphosphate:oxidized-thioredoxin 2'-oxidoreductase (EC 1.17.4.1), encoded by cff:CFF8240_0029 or fma:FMG_1316 or cff:CFF8240_1820.
- ATP + dCDP ⇌ ADP + dCTP in the cytosol. Dcdp Phosphotransferase (EC 2.7.4.6), encoded by cff:CFF8240_0233.